One subsystem of AGORA2 Streptococcus pneumoniae GA14373, a genome-scale metabolic model of Streptococcus pneumoniae GA14373, version 2.01: 4 reactions and 2 genes.

reaction | equation | compartment | EC | gene rule | PMID
L-Glutamate 5-Semialdehyde Dehydratase (Spontaneous) | L-Glutamate 5-semialdehyde => 1-Pyrroline-5-carboxylate + H2O + H+ | cytosol | - | - | -
ornithine carbamoyltransferase | Carbamoyl phosphate + Ornithine <=> L-citrulline + H+ + phosphate | cytosol | 2.1.3.3 | 760776.3.2176_21.peg | -
Ornithine Decarboxylase | H+ + Ornithine => CO2 + Putrescine | cytosol | 4.1.1.17 | - | -
Spermidine Synthase | S-Adenosylmethioninamine + Putrescine => 5-Methylthioadenosine + H+ + Spermidine | cytosol | 2.5.1.16 | CN81_RS07945 | -

Genes: 760776.3.2176_21.peg, CN81_RS07945

Subsystem: Urea cycle